myo-inositol degradation I in an organism or community that the file does not name
Subsystem of GCF_000203855.3_ASM20385v3_genomic (zimmmermann-kogadeeva-group/GEMsembler), a genome-scale metabolic model of an organism or community that the file does not name. It holds 3 reactions and 3 genes.

1. myo-Inositol:NAD+ 2-oxidoreductase (rxn00879_c0), EC 1.1.1.18
   NAD + L-Inositol ⇌ H+ + NADH + 2-Inosose  (cytosol)
   Genes: NC_004567.2_3224358_3223354

2. 2,4,6/3,5-Pentahydroxycyclohexanone hydro-lyase (rxn02007_c0), EC 4.2.1.44
   2-Inosose → H2O + DKDI  (cytosol)
   Genes: NC_004567.2_3225341_3224457

3. 2-Deoxy-5-keto-D-gluconic acid 6-phosphate Dihydroxyacetone phosphate-lyase (rxn01176_c0), EC 4.1.2.29
   DKHP ⇌ Glycerone-phosphate + 3-Oxopropanoate  (cytosol)
   Genes: NC_004567.2_301990_302832

Genes: NC_004567.2_3224358_3223354, NC_004567.2_301990_302832, NC_004567.2_3225341_3224457